Cholesterol metabolism in Escherichia coli E101
Subsystem of AGORA2 Escherichia coli E101, a genome-scale metabolic model of Escherichia coli E101, version 2.01. It holds 4 reactions and 4 genes.

- Dimethylallyl diphosphate + Isopentenyl diphosphate → Geranyl diphosphate + Diphosphate in the cytosol. Dimethylallyltranstransferase (EC 2.5.1.1), encoded by (WP_000347215.1 or ESOG_RS10010) and ESOG_RS18330 and unknown genes.
- Geranyl diphosphate + Isopentenyl diphosphate → Farnesyl diphosphate + Diphosphate in the cytosol. Geranyltranstransferase (EC 2.5.1.10), encoded by (ESOG_RS18330 and (ESOG_RS10010 or WP_000347215.1) and unknown genes or (WP_000347215.1 or ESOG_RS10010).
- Farnesyl diphosphate + Isopentenyl diphosphate → 2-trans,6-trans,10-trans-geranylgeranyl diphosphate(3-) + Diphosphate in the cytosol. Farnesyltranstransferase (EC 2.5.1.29), encoded by ESOG_RS18330.
- Farnesyl diphosphate + Isopentenyl diphosphate → Diphosphate + trans,trans,cis-Geranylgeranyl diphosphate in the cytosol. Farnesyltranstransferase (Trans, Trans, Cis-Geranylgeranyl Diphosphate-Generating) (EC 2.5.1.-), encoded by ESOG_RS13410.

Genes: WP_000347215.1, ESOG_RS10010, ESOG_RS18330, ESOG_RS13410